Path2Models BMID000000141112: Pentose and glucuronate interconversions
Organism: Pyrobaculum islandicum (strain DSM 4184 / JCM 9189)
2 reactions and 4 genes.
The model assigns no subsystems; reactions are grouped by the KEGG pathway of their KEGG reaction, so a group may be only a fragment of its pathway. Arrows are two-way because the pipeline did not curate directions.

reaction | equation | compartment | EC | gene rule | PMID
UTP:alpha-D-glucose-1-phosphate uridylyltransferase | H(+) + diphosphate(3-) + UDP-D-glucose(2-) <=> H(+) + UTP (3-) + alpha-D-glucose 1-phosphate(2-) | intracellular | 2.7.7.9 | PISL_RS07720 | -
UDP-glucose:NAD+ 6-oxidoreductase | H2O + UDP-D-glucose(2-) + 2 NAD(+) <=> 3 H(+) + 2 NADH(2-) + UDP-alpha-D-glucuronate(3-) | intracellular | 1.1.1.22 | PISL_RS07730 or MetaCyc_GC8H_510_MONOMER or MetaCyc_GC8H_1536_MONOMER | -

Genes: PISL_RS07720, PISL_RS07730, MetaCyc_GC8H_510_MONOMER, MetaCyc_GC8H_1536_MONOMER